Fatty Acid Degradation in an organism or community that the file does not name
Subsystem of SRR9219969.asm1 (Gibbons-Lab/2021_microbiome_course_data), a genome-scale metabolic model of an organism or community that the file does not name. It holds 7 reactions and 9 genes.
The model file names no subsystems; reactions are grouped by the subsystem or pathway that their identifiers have in BiGG, VMH, KEGG or MetaCyc, so a group may be only a fragment of its pathway.

1. Acyl-CoA dehydrogenase (butanoyl-CoA), EC 1.3.1.44, 1.3.1.9, 1.3.99.2
   Crotonoyl-CoA + H+ + NADH => Butanoyl-CoA + NAD+  (cytosol)
   Genes: k141_48_97
   KEGG R01171; MetaNetX MNXR95305

2. Acyl-CoA dehydrogenase (hexanoyl-CoA), EC 1.3.1.44
   H+ + Trans-Hex-2-enoyl-CoA + NADH <=> Hexanoyl-CoA (n-C6:0CoA) + NAD+  (cytosol)
   Genes: k141_36_113 or k141_48_97
   MetaNetX MNXR95308

3. Acyl-CoA dehydrogenase (octanoyl-CoA), EC 1.3.99.3
   NAD+ + Octanoyl-CoA (n-C8:0CoA) <=> H+ + NADH + Trans-Oct-2-enoyl-CoA  (cytosol)
   Genes: k141_36_113 or k141_48_97
   MetaNetX MNXR95310

4. Fatty acid  CoA ligase  tetradecanoate
   ATP + CoA + Tetradecanoate (n-C14:0) => AMP + Diphosphate + Tetradecanoyl-CoA (n-C14:0CoA)  (cytosol)
   Genes: k141_106_107 or k141_160_50 or k141_167_96 or k141_95_14
   MetaNetX MNXR99145

5. Acyl-CoA dehydrogenase (tetradecanoyl-CoA), EC 1.3.99.3
   NAD+ + Tetradecanoyl-CoA (n-C14:0CoA) <=> H+ + NADH + Trans-Tetradec-2-enoyl-CoA  (cytosol)
   Genes: k141_36_113 or k141_48_97
   MetaNetX MNXR95315

6. 3 hydroxyacyl CoA dehydratase  3 hydroxybutanoyl CoA
   (S)-3-Hydroxybutanoyl-CoA <=> (R)-3-Hydroxybutyryl-CoA  (cytosol)
   Genes: k141_101_80 or k141_106_88

7. R hydroxy acyl CoA thioesterase  C40
   (R)-3-Hydroxybutyryl-CoA + H2O => (R)-3-Hydroxybutanoate + CoA + H+  (cytosol)
   Genes: k141_135_65

Genes: k141_48_97, k141_36_113, k141_106_107, k141_160_50, k141_167_96, k141_95_14, k141_101_80, k141_106_88, k141_135_65